Cardiolipin Biosynthesis CL(a-13:0/20:0/20:0/20:0) (SMP0328555)

Organism: Mus musculus
Category: Metabolite Pathway / Metabolic

Summary
Cardiolipin (CL) is an important component of the inner mitochondrial membrane where it constitutes about 20% of the total lipid composition. It is essential for the optimal function of numerous enzymes that are involved in mitochondrial energy metabolism (Wikipedia). Cardiolipin biosynthesis occurs mainly in the mitochondria, but there also exists an alternative synthesis route for CDP-diacylglycerol that takes place in the endoplasmic reticulum. This second route may supplement this pathway. All membrane-localized enzymes are coloured dark green in the image. First, dihydroxyacetone phosphate (or glycerone phosphate) from glycolysis is used by the cytosolic enzyme glycerol-3-phosphate dehydrogenase [NAD(+)] to synthesize sn-glycerol 3-phosphate. Second, the mitochondrial outer membrane enzyme glycerol-3-phosphate acyltransferase esterifies an acyl-group to the sn-1 position of sn-glycerol 3-phosphate to form 1-acyl-sn-glycerol 3-phosphate (lysophosphatidic acid or LPA). Third, the enzyme 1-acyl-sn-glycerol-3-phosphate acyltransferase converts LPA into phosphatidic acid (PA or 1,2-diacyl-sn-glycerol 3-phosphate) by esterifying an acyl-group to the sn-2 position of the glycerol backbone. PA is then transferred to the inner mitochondrial membrane to continue cardiolipin synthesis. Fourth, magnesium-dependent phosphatidate cytidylyltransferase catalyzes the conversion of PA into CDP-diacylglycerol. Fifth, CDP-diacylglycerol--glycerol-3-phosphate 3-phosphatidyltransferase synthesizes phosphatidylglycerophosphate (PGP). Sixth, phosphatidylglycerophosphatase and protein-tyrosine phosphatase dephosphorylates PGP to form phosphatidylglycerol (PG). Last, cardiolipin synthase catalyzes the synthesis of cardiolipin by transferring a phosphatidyl group from a second CDP-diacylglycerol to PG. It requires a divalent metal cation cofactor.

References
PMID 3027100, PMID 3755721, PMID 3015943, PMID 1721057, PMID 16682971, PMID 16141072